One subsystem of C_beijerinckii_791 (DriesClose/Validation-PaRMMoSaHN), a genome-scale metabolic model of an organism or community that the file does not name: 4 reactions and 3 genes.

- CO2 + NH3 + ATP <-> 2 H+ + ADP + Carbamoylphosphate in the cytosol. ATP:carbamate phosphotransferase (EC 2.7.2.2), encoded by HFBJIN_10250.
- ATP + Carbamate <-> ADP + Carbamoylphosphate in the cytosol. ATP:carbamate phosphotransferase (EC 2.7.2.2), encoded by HFBJIN_10250.
- Carbamoylphosphate + Ornithine -> Phosphate + H+ + Citrulline in the cytosol. Carbamoyl-phosphate:L-ornithine carbamoyltransferase (EC 2.1.3.3), encoded by HFBJIN_12750 or HFBJIN_22990.
- H2O + L-Arginine -> NH3 + Citrulline in the cytosol. L-Arginine iminohydrolase (EC 3.5.3.6), no gene assigned.

Subsystem: ARGDEGRAD-PWY2